One subsystem of AGORA2 Helicobacter pylori GAM239Bi, a genome-scale metabolic model of Helicobacter pylori GAM239Bi, version 2.01: 9 reactions and 7 genes.
Reactions are grouped by the subsystem they have in other AGORA2 strains.

reaction | equation | compartment | EC | gene rule | PMID
acetyl-CoA C-acyltransferase (butanoyl-CoA) (r) | Acetyl-CoA + Butanoyl-CoA <=> 3-Oxohexanoyl-CoA + CoA | cytoplasm | 2.3.1.16 | HMPREF1406_RS06115 or HMPREF1406_RS06115 or WP_025454247.1 | -
acetyl-CoA C-acyltransferase (hexanoyl-CoA) (r) | Acetyl-CoA + Hexanoyl-CoA (n-C6:0CoA) <=> 3-Oxooctanoyl-CoA + CoA | cytoplasm | 2.3.1.16 | HMPREF1406_RS06115 | -
acetyl-CoA C-acyltransferase (octanoyl-CoA) (r) | Acetyl-CoA + Octanoyl-CoA (n-C8:0CoA) <=> 3-Oxodecanoyl-CoA + CoA | cytoplasm | 2.3.1.16 | HMPREF1406_RS06115 | -
acetyl-CoA C-acyltransferase (decanoyl-CoA) (r) | Acetyl-CoA + Decanoyl-CoA (n-C10:0CoA) <=> 3-Oxododecanoyl-CoA + CoA | cytoplasm | 2.3.1.16 | HMPREF1406_RS06115 | -
acetyl-CoA C-acyltransferase (dodecanoyl-CoA) (r) | Acetyl-CoA + Dodecanoyl-CoA (n-C12:0CoA) <=> 3-Oxotetradecanoyl-CoA + CoA | cytoplasm | 2.3.1.16 | HMPREF1406_RS06115 | -
acetyl-CoA C-acyltransferase (tetradecanoyl-CoA) (r) | Acetyl-CoA + Tetradecanoyl-CoA (n-C14:0CoA) <=> 3-oxopalmitoyl-CoA(4-) + CoA | cytoplasm | 2.3.1.16 | HMPREF1406_RS06115 | -
O-Acylcarnitine acylhydrolase | H2O + O-Acylcarnitine <=> R total + L-Carnitine + H+ | cytoplasm | - | WP_001943068.1 | -
Acetyl Coenzyme A Acp Transacylase | acyl carrier protein + Acetyl-CoA <=> Acetyl-ACP + CoA | cytoplasm | 2.3.1.38 | HMPREF1406_RS05335 and HMPREF1406_RS03765 | -
Palmitoyl-CoA:retinol O-acyltransferase | O2 + Palmitoyl-CoA (n-C16:0CoA) + All-trans-Retinol => Retinyl Palmitate + CoA + H2O | cytoplasm | - | HMPREF1406_RS08845 or WP_025454309.1 | -

Subsystem: Fatty acid oxidation